One subsystem of AGORA2 Streptococcus parasanguinis ATCC 903, a genome-scale metabolic model of Streptococcus parasanguinis ATCC 903, version 2.01: 10 reactions and 9 genes.

reaction | equation | compartment | EC | gene rule | PMID
Fucokinase | ATP + L-fucose -> ADP + L-Fucose 1-phosphate + H+ | cytosol | 2.7.1.52 | g.3590.peg.1825 | -
Mannose-6-Phosphate Isomerase | D-Mannose 6-phosphate <-> D-Fructose 6-phosphate | cytosol | 5.3.1.8 | g.3590.peg.812 | -
D-Fructose-6-phosphate D-erythrose-4-phosphate-lyase | D-Fructose 6-phosphate + phosphate -> Acetyl phosphate + D-Erythrose 4-phosphate + H2O | cytosol | 4.1.2.22 | g.3590.peg.828 | -
Alpha-galactosidase (EC 3.2.1.22) | H2O + mannotriose (beta-1,4) <-> D-Galactose + Melibiose | cytosol | 3.2.1.22 | g.3590.peg.1850 | -
Rhamnulose-1-phosphate aldolase | L-Rhamnulose 1-phosphate <-> Dihydroxyacetone phosphate + (S)-lactaldehyde | cytosol | 4.1.2.19 | g.3590.peg.828 | -
D-Fructose 1-Phosphate D-Glyceraldehyde-3-Phosphate-Lyase | D-Fructose 1-phosphate <-> Dihydroxyacetone phosphate + D-Glyceraldehyde | cytosol | 4.1.2.13 | g.3590.peg.719 | -
Triokinase | ATP + D-Glyceraldehyde -> ADP + Glyceraldehyde 3-phosphate + H+ | cytosol | 2.7.1.28 | g.3590.peg.1639 | -
xylose isomerase | D-glucose <-> D-Fructose | cytosol | 5.3.1.5 | g.3590.peg.164 | -
Hexokinase (D-Fructose:ATP) | ATP + D-Fructose -> ADP + D-Fructose 6-phosphate + H+ | cytosol | 2.7.1.1, 2.7.1.4 | g.3590.peg.332 | -
Ketohexokinase | ATP + D-Fructose -> ADP + D-Fructose 1-phosphate + H+ | cytosol | 2.7.1.3 | g.3590.peg.1026 | -

Genes: g.3590.peg.828, g.3590.peg.719, g.3590.peg.1825, g.3590.peg.332, g.3590.peg.1026, g.3590.peg.812, g.3590.peg.1850, g.3590.peg.1639, g.3590.peg.164

Subsystem: Fructose and mannose metabolism